# Metabolic pathways - Corynebacterium pseudotuberculosis 1/06-A (part 1 of 5)
KEGG pathway cod01100
Organism: Corynebacterium pseudotuberculosis 1/06-A (Prokaryotes > Bacteria > Actinomycetota > Corynebacterium)
Genes are placed on KEGG's reference pathway by orthology. The organism may not use every step.
Class: Pathway map

De novo purine biosynthesis, PRPP + glutamine => IMP (module M00048, complete in this genome)
(1) 5-Phospho-alpha-D-ribose 1-diphosphate + L-Glutamine <=> 5-Phosphoribosylamine. 5-Phosphoribosylamine + Diphosphate + L-Glutamate <=> L-Glutamine + 5-Phospho-alpha-D-ribose 1-diphosphate + H2O (R01072, EC 2.4.2.14). Catalysed by amidophosphoribosyltransferase: purF (Cp106_1680).
(2) 5-Phosphoribosylamine <=> 5'-Phosphoribosylglycinamide. ATP + 5-Phosphoribosylamine + Glycine <=> ADP + Orthophosphate + 5'-Phosphoribosylglycinamide (R04144, EC 6.3.4.13). Catalysed by phosphoribosylamine---glycine ligase: purD (Cp106_1695).
(3) 5'-Phosphoribosylglycinamide <=> 5'-Phosphoribosyl-N-formylglycinamide. 10-Formyltetrahydrofolate + 5'-Phosphoribosylglycinamide <=> Tetrahydrofolate + 5'-Phosphoribosyl-N-formylglycinamide (R04325, EC 2.1.2.2). Catalysed by phosphoribosylglycinamide formyltransferase 1: purN (Cp106_0630). Alternatively: Formate + ATP + 5'-Phosphoribosylglycinamide <=> ADP + Orthophosphate + 5'-Phosphoribosyl-N-formylglycinamide (R06974, EC 6.3.1.21). Catalysed by phosphoribosylglycinamide formyltransferase 2: purT (Cp106_1796).
(4) 5'-Phosphoribosyl-N-formylglycinamide <=> 2-(Formamido)-N1-(5'-phosphoribosyl)acetamidine. ATP + 5'-Phosphoribosyl-N-formylglycinamide + L-Glutamine + H2O <=> ADP + Orthophosphate + 2-(Formamido)-N1-(5'-phosphoribosyl)acetamidine + L-Glutamate (R04463, EC 6.3.5.3). Catalysed by phosphoribosylformylglycinamidine synthase subunit PurS: purS (Cp106_1687); phosphoribosylformylglycinamidine synthase subunit PurQ / glutaminase: purQ (Cp106_1686); phosphoribosylformylglycinamidine synthase subunit PurL: purL (Cp106_1685).
(5) 2-(Formamido)-N1-(5'-phosphoribosyl)acetamidine <=> Aminoimidazole ribotide. ATP + 2-(Formamido)-N1-(5'-phosphoribosyl)acetamidine <=> ADP + Orthophosphate + Aminoimidazole ribotide (R04208, EC 6.3.3.1). Catalysed by phosphoribosylformylglycinamidine cyclo-ligase: purM (Cp106_1679).
(6) Aminoimidazole ribotide <=> 5-Carboxyamino-1-(5-phospho-D-ribosyl)imidazole. ATP + Aminoimidazole ribotide + HCO3- <=> ADP + Orthophosphate + 5-Carboxyamino-1-(5-phospho-D-ribosyl)imidazole (R07404, EC 6.3.4.18). Catalysed by 5-(carboxyamino)imidazole ribonucleotide synthase: purK (Cp106_0481).
(7) 5-Carboxyamino-1-(5-phospho-D-ribosyl)imidazole <=> 1-(5-Phospho-D-ribosyl)-5-amino-4-imidazolecarboxylate (R07405, EC 5.4.99.18). Catalysed by 5-(carboxyamino)imidazole ribonucleotide mutase: purE (Cp106_0482).
(8) 1-(5-Phospho-D-ribosyl)-5-amino-4-imidazolecarboxylate <=> 1-(5'-Phosphoribosyl)-5-amino-4-(N-succinocarboxamide)-imidazole. ATP + 1-(5-Phospho-D-ribosyl)-5-amino-4-imidazolecarboxylate + L-Aspartate <=> ADP + Orthophosphate + 1-(5'-Phosphoribosyl)-5-amino-4-(N-succinocarboxamide)-imidazole (R04591, EC 6.3.2.6). Catalysed by phosphoribosylaminoimidazole-succinocarboxamide synthase: purC (Cp106_1691).
(9) 1-(5'-Phosphoribosyl)-5-amino-4-(N-succinocarboxamide)-imidazole <=> 1-(5'-Phosphoribosyl)-5-amino-4-imidazolecarboxamide. 1-(5'-Phosphoribosyl)-5-amino-4-(N-succinocarboxamide)-imidazole <=> Fumarate + 1-(5'-Phosphoribosyl)-5-amino-4-imidazolecarboxamide (R04559, EC 4.3.2.2). Catalysed by adenylosuccinate lyase: purB (Cp106_1692).
(10) 1-(5'-Phosphoribosyl)-5-amino-4-imidazolecarboxamide <=> 1-(5'-Phosphoribosyl)-5-formamido-4-imidazolecarboxamide. 10-Formyltetrahydrofolate + 1-(5'-Phosphoribosyl)-5-amino-4-imidazolecarboxamide <=> Tetrahydrofolate + 1-(5'-Phosphoribosyl)-5-formamido-4-imidazolecarboxamide (R04560, EC 2.1.2.3). Catalysed by phosphoribosylaminoimidazolecarboxamide formyltransferase / IMP cyclohydrolase: purH (Cp106_0631).
(11) 1-(5'-Phosphoribosyl)-5-formamido-4-imidazolecarboxamide <=> IMP. IMP + H2O <=> 1-(5'-Phosphoribosyl)-5-formamido-4-imidazolecarboxamide (R01127, EC 3.5.4.10). Catalysed by phosphoribosylaminoimidazolecarboxamide formyltransferase / IMP cyclohydrolase: purH.

Pentose phosphate pathway (Pentose phosphate cycle) (module M00004, complete in this genome)
(1) beta-D-Glucose 6-phosphate <=> D-Glucono-1,5-lactone 6-phosphate. beta-D-Glucose 6-phosphate + NADP+ <=> D-Glucono-1,5-lactone 6-phosphate + NADPH + H+ (R02736, EC 1.1.1.363, 1.1.1.49). Catalysed by glucose-6-phosphate 1-dehydrogenase: zwf (Cp106_1082). Alternatively: beta-D-Glucose 6-phosphate + NAD+ <=> D-Glucono-1,5-lactone 6-phosphate + NADH + H+ (R10907, EC 1.1.1.363). Catalysed by glucose-6-phosphate 1-dehydrogenase: zwf.
(2) D-Glucono-1,5-lactone 6-phosphate <=> 6-Phospho-D-gluconate. D-Glucono-1,5-lactone 6-phosphate + H2O <=> 6-Phospho-D-gluconate (R02035, EC 3.1.1.31). Catalysed by 6-phosphogluconolactonase: pgl (Cp106_1084).
(3) 6-Phospho-D-gluconate <=> D-Ribulose 5-phosphate. 6-Phospho-D-gluconate + NADP+ <=> D-Ribulose 5-phosphate + CO2 + NADPH + H+ (R01528, EC 1.1.1.44). Catalysed by 6-phosphogluconate dehydrogenase: gnd (Cp106_0987). Alternatively: 6-Phospho-D-gluconate + NAD+ <=> D-Ribulose 5-phosphate + CO2 + NADH + H+ (R10221, EC 1.1.1.343). Catalysed by 6-phosphogluconate dehydrogenase: gnd.
(4) D-Ribulose 5-phosphate <=> D-Xylulose 5-phosphate (R01529, EC 5.1.3.1). Catalysed by ribulose-phosphate 3-epimerase: rpe (Cp106_1099).
(5) From the product of step 3: D-Ribulose 5-phosphate <=> D-Ribose 5-phosphate. D-Ribose 5-phosphate <=> D-Ribulose 5-phosphate (R01056, EC 5.3.1.6). Catalysed by ribose 5-phosphate isomerase B: rpiB (Cp106_1567).
(6) D-Ribose 5-phosphate + D-Xylulose 5-phosphate <=> Sedoheptulose 7-phosphate + D-Glyceraldehyde 3-phosphate. Sedoheptulose 7-phosphate + D-Glyceraldehyde 3-phosphate <=> D-Ribose 5-phosphate + D-Xylulose 5-phosphate (R01641, EC 2.2.1.1). Catalysed by transketolase: tkt (Cp106_1080).
(7) Sedoheptulose 7-phosphate + D-Glyceraldehyde 3-phosphate <=> D-Erythrose 4-phosphate + D-Fructose 6-phosphate (R08575, EC 2.2.1.2). Catalysed by transaldolase: tal (Cp106_1081).
(8) D-Erythrose 4-phosphate + D-Xylulose 5-phosphate <=> D-Fructose 6-phosphate + D-Glyceraldehyde 3-phosphate. D-Fructose 6-phosphate + D-Glyceraldehyde 3-phosphate <=> D-Erythrose 4-phosphate + D-Xylulose 5-phosphate (R01067, EC 2.2.1.1). Catalysed by transketolase: tkt.
(9) D-Fructose 6-phosphate <=> alpha-D-Glucose 6-phosphate. alpha-D-Glucose 6-phosphate <=> D-Fructose 6-phosphate (R13199, EC 5.3.1.9). Catalysed by glucose-6-phosphate isomerase: pgi (Cp106_0623).
(10) alpha-D-Glucose 6-phosphate <=> beta-D-Glucose 6-phosphate (R02739, EC 5.3.1.9). Catalysed by glucose-6-phosphate isomerase: pgi.

Glycolysis (Embden-Meyerhof pathway), glucose => pyruvate (module M00001, complete in this genome)
(1) alpha-D-Glucose <=> alpha-D-Glucose 6-phosphate. ATP + alpha-D-Glucose <=> ADP + alpha-D-Glucose 6-phosphate (R01786, EC 2.7.1.2). Catalysed by glucokinase: glk (Cp106_1398), nanK (Cp106_2019). Alternatively: Polyphosphate + alpha-D-Glucose <=> Polyphosphate + alpha-D-Glucose 6-phosphate (R02189, EC 2.7.1.63). Catalysed by polyphosphate glucokinase: ppgK (Cp106_1186).
(2) alpha-D-Glucose 6-phosphate <=> D-Fructose 6-phosphate. Reaction R13199 (pgi), as in step 9 of module M00004.
(3) D-Fructose 6-phosphate <=> D-Fructose 1,6-bisphosphate. ATP + D-Fructose 6-phosphate <=> ADP + D-Fructose 1,6-bisphosphate (R00756, EC 2.7.1.11). Catalysed by ATP-dependent phosphofructokinase / diphosphate-dependent phosphofructokinase: pfkA (Cp106_0864).
(4) D-Fructose 1,6-bisphosphate <=> Glycerone phosphate + D-Glyceraldehyde 3-phosphate (R01068, EC 4.1.2.13). Catalysed by fructose-bisphosphate aldolase, class II: fbaA (Cp106_1820).
(5) Glycerone phosphate <=> D-Glyceraldehyde 3-phosphate. D-Glyceraldehyde 3-phosphate <=> Glycerone phosphate (R01015, EC 5.3.1.1). Catalysed by triosephosphate isomerase (TIM): tpiA (Cp106_1087).
(6) D-Glyceraldehyde 3-phosphate <=> 3-Phospho-D-glyceroyl phosphate. D-Glyceraldehyde 3-phosphate + Orthophosphate + NAD+ <=> 3-Phospho-D-glyceroyl phosphate + NADH + H+ (R01061, EC 1.2.1.12). Catalysed by glyceraldehyde 3-phosphate dehydrogenase (phosphorylating): gapA (Cp106_0678), gap (Cp106_1089).
(7) 3-Phospho-D-glyceroyl phosphate <=> 3-Phospho-D-glycerate. ATP + 3-Phospho-D-glycerate <=> ADP + 3-Phospho-D-glyceroyl phosphate (R01512, EC 2.7.2.3). Catalysed by phosphoglycerate kinase: pgk (Cp106_1088).
(8) 3-Phospho-D-glycerate <=> 2-Phospho-D-glycerate. 2-Phospho-D-glycerate <=> 3-Phospho-D-glycerate (R01518, EC 5.4.2.11). Catalysed by 2,3-bisphosphoglycerate-dependent phosphoglycerate mutase: gpmA (Cp106_0251).
(9) 2-Phospho-D-glycerate <=> Phosphoenolpyruvate. 2-Phospho-D-glycerate <=> Phosphoenolpyruvate + H2O (R00658, EC 4.2.1.11). Catalysed by enolase 1/2/3: eno (Cp106_0698).
(10) Phosphoenolpyruvate <=> Pyruvate. ATP + Pyruvate <=> ADP + Phosphoenolpyruvate (R00200, EC 2.7.1.40). Catalysed by pyruvate kinase: pyk (Cp106_1328).

Histidine biosynthesis, PRPP => histidine (module M00026, complete in this genome)
(1) 5-Phospho-alpha-D-ribose 1-diphosphate <=> 1-(5-Phospho-D-ribosyl)-ATP. 1-(5-Phospho-D-ribosyl)-ATP + Diphosphate <=> ATP + 5-Phospho-alpha-D-ribose 1-diphosphate (R01071, EC 2.4.2.17). Catalysed by ATP phosphoribosyltransferase: hisG (Cp106_1026).
(2) 1-(5-Phospho-D-ribosyl)-ATP <=> Phosphoribosyl-AMP. 1-(5-Phospho-D-ribosyl)-ATP + H2O <=> Phosphoribosyl-AMP + Diphosphate (R04035, EC 3.6.1.31). Catalysed by phosphoribosyl-ATP pyrophosphohydrolase: hisE (Cp106_1027).
(3) Phosphoribosyl-AMP <=> 5-(5-Phospho-D-ribosylaminoformimino)-1-(5-phosphoribosyl)-imidazole-4-carboxamide. Phosphoribosyl-AMP + H2O <=> 5-(5-Phospho-D-ribosylaminoformimino)-1-(5-phosphoribosyl)-imidazole-4-carboxamide (R04037, EC 3.5.4.19). Catalysed by phosphoribosyl-AMP cyclohydrolase: hisI (Cp106_1332).
(4) 5-(5-Phospho-D-ribosylaminoformimino)-1-(5-phosphoribosyl)-imidazole-4-carboxamide <=> N-(5'-Phospho-D-1'-ribulosylformimino)-5-amino-1-(5''-phospho-D-ribosyl)-4-imidazolecarboxamide (R04640, EC 5.3.1.16). Catalysed by phosphoribosyl isomerase A: hisA (Cp106_1335).
(5) N-(5'-Phospho-D-1'-ribulosylformimino)-5-amino-1-(5''-phospho-D-ribosyl)-4-imidazolecarboxamide <=> D-erythro-1-(Imidazol-4-yl)glycerol 3-phosphate. N-(5'-Phospho-D-1'-ribulosylformimino)-5-amino-1-(5''-phospho-D-ribosyl)-4-imidazolecarboxamide + L-Glutamine <=> D-erythro-1-(Imidazol-4-yl)glycerol 3-phosphate + 1-(5'-Phosphoribosyl)-5-amino-4-imidazolecarboxamide + L-Glutamate (R04558, EC 4.3.2.10). Catalysed by imidazole glycerol-phosphate synthase subunit HisF: hisF (Cp106_1333); imidazole glycerol-phosphate synthase subunit HisH: hisH (Cp106_1336).
(6) D-erythro-1-(Imidazol-4-yl)glycerol 3-phosphate <=> 3-(Imidazol-4-yl)-2-oxopropyl phosphate. D-erythro-1-(Imidazol-4-yl)glycerol 3-phosphate <=> 3-(Imidazol-4-yl)-2-oxopropyl phosphate + H2O (R03457, EC 4.2.1.19). Catalysed by imidazoleglycerol-phosphate dehydratase: hisB (Cp106_1339).
(7) 3-(Imidazol-4-yl)-2-oxopropyl phosphate <=> L-Histidinol phosphate. L-Histidinol phosphate + 2-Oxoglutarate <=> 3-(Imidazol-4-yl)-2-oxopropyl phosphate + L-Glutamate (R03243, EC 2.6.1.9). Catalysed by histidinol-phosphate aminotransferase: hisC (Cp106_1340), cobC (Cp106_1454).
(8) L-Histidinol phosphate <=> L-Histidinol. L-Histidinol phosphate + H2O <=> L-Histidinol + Orthophosphate (R03013, EC 3.1.3.15). Catalysed by histidinol-phosphatase: hisN (Cp106_0557).
(9) L-Histidinol <=> L-Histidinal. L-Histidinol + NAD+ <=> L-Histidinal + NADH + H+ (R03012, EC 1.1.1.23). Catalysed by histidinol dehydrogenase: hisD (Cp106_1341).
(10) L-Histidinal <=> L-Histidine. L-Histidinal + H2O + NAD+ <=> L-Histidine + NADH + H+ (R01163, EC 1.1.1.23). Catalysed by histidinol dehydrogenase: hisD.

Lysine biosynthesis, succinyl-DAP pathway, aspartate => lysine (module M00016, complete in this genome)
(1) L-Aspartate <=> 4-Phospho-L-aspartate. ATP + L-Aspartate <=> ADP + 4-Phospho-L-aspartate (R00480, EC 2.7.2.4). Catalysed by aspartate kinase: lysC (Cp106_0170).
(2) 4-Phospho-L-aspartate <=> L-Aspartate 4-semialdehyde. L-Aspartate 4-semialdehyde + Orthophosphate + NADP+ <=> 4-Phospho-L-aspartate + NADPH + H+ (R02291, EC 1.2.1.11). Catalysed by aspartate-semialdehyde dehydrogenase: asd (Cp106_0172).
(3) L-Aspartate 4-semialdehyde <=> (2S,4S)-4-Hydroxy-2,3,4,5-tetrahydrodipicolinate. L-Aspartate 4-semialdehyde + Pyruvate <=> (2S,4S)-4-Hydroxy-2,3,4,5-tetrahydrodipicolinate + H2O (R10147, EC 4.3.3.7). Catalysed by 4-hydroxy-tetrahydrodipicolinate synthase: dapA (Cp106_1244), dapA1 (Cp106_1594), nanL (Cp106_2025).
(4) (2S,4S)-4-Hydroxy-2,3,4,5-tetrahydrodipicolinate <=> 2,3,4,5-Tetrahydrodipicolinate. 2,3,4,5-Tetrahydrodipicolinate + NAD+ + H2O <=> (2S,4S)-4-Hydroxy-2,3,4,5-tetrahydrodipicolinate + NADH + H+ (R04198, EC 1.17.1.8). Catalysed by 4-hydroxy-tetrahydrodipicolinate reductase: dapB (Cp106_1246). Alternatively: 2,3,4,5-Tetrahydrodipicolinate + NADP+ + H2O <=> (2S,4S)-4-Hydroxy-2,3,4,5-tetrahydrodipicolinate + NADPH + H+ (R04199, EC 1.17.1.8). Catalysed by 4-hydroxy-tetrahydrodipicolinate reductase: dapB.
(5) 2,3,4,5-Tetrahydrodipicolinate <=> N-Succinyl-2-L-amino-6-oxoheptanedioate. Succinyl-CoA + 2,3,4,5-Tetrahydrodipicolinate + H2O <=> CoA + N-Succinyl-2-L-amino-6-oxoheptanedioate (R04365, EC 2.3.1.117). Catalysed by 2,3,4,5-tetrahydropyridine-2,6-dicarboxylate N-succinyltransferase: dapD (Cp106_0760), dapD1 (Cp106_0762).
(6) N-Succinyl-2-L-amino-6-oxoheptanedioate <=> N-Succinyl-LL-2,6-diaminoheptanedioate. N-Succinyl-LL-2,6-diaminoheptanedioate + 2-Oxoglutarate <=> N-Succinyl-2-L-amino-6-oxoheptanedioate + L-Glutamate (R04475, EC 2.6.1.17). Catalysed by N-succinyldiaminopimelate aminotransferase: Cp106_0573.
(7) N-Succinyl-LL-2,6-diaminoheptanedioate <=> LL-2,6-Diaminoheptanedioate. N-Succinyl-LL-2,6-diaminoheptanedioate + H2O <=> Succinate + LL-2,6-Diaminoheptanedioate (R02734, EC 3.5.1.18). Catalysed by succinyl-diaminopimelate desuccinylase: dapE (Cp106_0763).
(8) LL-2,6-Diaminoheptanedioate <=> meso-2,6-Diaminoheptanedioate (R02735, EC 5.1.1.7). Catalysed by diaminopimelate epimerase: dapF (Cp106_1221).
(9) meso-2,6-Diaminoheptanedioate <=> L-Lysine. meso-2,6-Diaminoheptanedioate <=> L-Lysine + CO2 (R00451, EC 4.1.1.20). Catalysed by diaminopimelate decarboxylase: lysA (Cp106_0604), lysA (Cp106_0815).

Cobalamin biosynthesis, cobyrinate a,c-diamide => cobalamin (module M00122, complete in this genome)
(1) Cob(II)yrinate a,c diamide <=> Adenosyl cobyrinate a,c diamide. 2 ATP + 2 Cob(II)yrinate a,c diamide + [Reduced NADPH---hemoprotein reductase] <=> 2 Triphosphate + 2 Adenosyl cobyrinate a,c diamide + [Oxidized NADPH---hemoprotein reductase] (R12184, EC 2.5.1.17). Catalysed by cob(I)alamin adenosyltransferase: yvqK (Cp106_1653); cob(I)alamin adenosyltransferase: cobO (Cp106_1269).
(2) Adenosyl cobyrinate a,c diamide <=> Adenosyl cobyrinate hexaamide. Adenosyl cobyrinate a,c diamide + 4 L-Glutamine + 4 ATP + 4 H2O <=> Adenosyl cobyrinate hexaamide + 4 L-Glutamate + 4 Orthophosphate + 4 ADP (R05225, EC 6.3.5.10). Catalysed by adenosylcobyric acid synthase: cobQ (Cp106_1276).
(3) Adenosyl cobyrinate hexaamide <=> Adenosyl cobinamide. ATP + Adenosyl cobyrinate hexaamide + (R)-1-Aminopropan-2-ol <=> ADP + Orthophosphate + Adenosyl cobinamide (R07302, EC 6.3.1.10). Catalysed by adenosylcobinamide-phosphate synthase: cobD (Cp106_1458).
(4) Adenosyl cobinamide <=> Adenosyl cobinamide phosphate. Adenosyl cobinamide + ATP <=> Adenosyl cobinamide phosphate + ADP (R05221, EC 2.7.1.156). Catalysed by adenosylcobinamide kinase / adenosylcobinamide-phosphate guanylyltransferase: cobU (Cp106_1413). Alternatively: Adenosyl cobinamide + GTP <=> Adenosyl cobinamide phosphate + GDP (R06558, EC 2.7.1.156). Catalysed by adenosylcobinamide kinase / adenosylcobinamide-phosphate guanylyltransferase: cobU.
- Alternative to steps 3-4: Adenosyl cobyrinate hexaamide <=> Adenosyl cobinamide phosphate. Adenosyl cobyrinate hexaamide + D-1-Aminopropan-2-ol O-phosphate + ATP <=> Adenosyl cobinamide phosphate + ADP + Orthophosphate (R06529, EC 6.3.1.10). Catalysed by adenosylcobinamide-phosphate synthase: cobD.
(5) Adenosyl cobinamide phosphate <=> Adenosine-GDP-cobinamide. Adenosyl cobinamide phosphate + GTP <=> Adenosine-GDP-cobinamide + Diphosphate (R05222, EC 2.7.7.62). Catalysed by adenosylcobinamide kinase / adenosylcobinamide-phosphate guanylyltransferase: cobU.
(6) New starting compound: Dimethylbenzimidazole <=> N1-(5-Phospho-alpha-D-ribosyl)-5,6-dimethylbenzimidazole. Nicotinate D-ribonucleotide + Dimethylbenzimidazole <=> Nicotinate + N1-(5-Phospho-alpha-D-ribosyl)-5,6-dimethylbenzimidazole + H+ (R04148, EC 2.4.2.21). Catalysed by nicotinate-nucleotide--dimethylbenzimidazole phosphoribosyltransferase: cobT (Cp106_1414).
(7) N1-(5-Phospho-alpha-D-ribosyl)-5,6-dimethylbenzimidazole <=> alpha-Ribazole. N1-(5-Phospho-alpha-D-ribosyl)-5,6-dimethylbenzimidazole + H2O <=> alpha-Ribazole + Orthophosphate (R04594, EC 3.1.3.73). Catalysed by ribonuclease H / adenosylcobalamin/alpha-ribazole phosphatase: Cp106_1451.
(8) Adenosine-GDP-cobinamide + alpha-Ribazole <=> Cobamide coenzyme. Cobamide coenzyme + GMP <=> Adenosine-GDP-cobinamide + alpha-Ribazole (R05223, EC 2.7.8.26). Catalysed by adenosylcobinamide-GDP ribazoletransferase: cobS (Cp106_1415).

Gluconeogenesis, oxaloacetate => fructose-6P (module M00003, complete in this genome)
(1) Oxaloacetate <=> Phosphoenolpyruvate. GTP + Oxaloacetate <=> GDP + Phosphoenolpyruvate + CO2 (R00431, EC 4.1.1.32). Catalysed by phosphoenolpyruvate carboxykinase (GTP): pckG (Cp106_1899). Alternatively: ITP + Oxaloacetate <=> IDP + Phosphoenolpyruvate + CO2 (R00726, EC 4.1.1.32). Catalysed by phosphoenolpyruvate carboxykinase (GTP): pckG.
(2) Phosphoenolpyruvate <=> 2-Phospho-D-glycerate. Reaction R00658 (eno), as in step 9 of module M00001.
(3) 2-Phospho-D-glycerate <=> 3-Phospho-D-glycerate. Reaction R01518 (gpmA), as in step 8 of module M00001.
(4) 3-Phospho-D-glycerate <=> 3-Phospho-D-glyceroyl phosphate. Reaction R01512 (pgk), as in step 7 of module M00001.
(5) 3-Phospho-D-glyceroyl phosphate <=> D-Glyceraldehyde 3-phosphate. Reaction R01061 (gapA, gap), as in step 6 of module M00001.
(6) D-Glyceraldehyde 3-phosphate <=> Glycerone phosphate. Reaction R01015 (tpiA), as in step 5 of module M00001.
(7) Glycerone phosphate + D-Glyceraldehyde 3-phosphate <=> D-Fructose 1,6-bisphosphate. Reaction R01068 (fbaA), as in step 4 of module M00001.
(8) D-Fructose 1,6-bisphosphate <=> D-Fructose 6-phosphate. D-Fructose 1,6-bisphosphate + H2O <=> D-Fructose 6-phosphate + Orthophosphate (R00762, EC 3.1.3.11). Catalysed by fructose-1,6-bisphosphatase II: glpX (Cp106_0722).

C5 isoprenoid biosynthesis, non-mevalonate pathway (module M00096, complete in this genome)
(1) D-Glyceraldehyde 3-phosphate + Pyruvate <=> 1-Deoxy-D-xylulose 5-phosphate. Pyruvate + D-Glyceraldehyde 3-phosphate <=> 1-Deoxy-D-xylulose 5-phosphate + CO2 (R05636, EC 2.2.1.7). Catalysed by 1-deoxy-D-xylulose-5-phosphate synthase: dxs (Cp106_1178).
(2) 1-Deoxy-D-xylulose 5-phosphate <=> 2-C-Methyl-D-erythritol 4-phosphate. 2-C-Methyl-D-erythritol 4-phosphate + NADP+ <=> 1-Deoxy-D-xylulose 5-phosphate + NADPH + H+ (R05688, EC 1.1.1.267). Catalysed by 1-deoxy-D-xylulose-5-phosphate reductoisomerase: dxr (Cp106_1281).
(3) 2-C-Methyl-D-erythritol 4-phosphate <=> 4-(Cytidine 5'-diphospho)-2-C-methyl-D-erythritol. 2-C-Methyl-D-erythritol 4-phosphate + CTP <=> 4-(Cytidine 5'-diphospho)-2-C-methyl-D-erythritol + Diphosphate (R05633, EC 2.7.7.60). Catalysed by 2-C-methyl-D-erythritol 4-phosphate cytidylyltransferase: ispD (Cp106_1717).
(4) 4-(Cytidine 5'-diphospho)-2-C-methyl-D-erythritol <=> 2-Phospho-4-(cytidine 5'-diphospho)-2-C-methyl-D-erythritol. 4-(Cytidine 5'-diphospho)-2-C-methyl-D-erythritol + ATP <=> 2-Phospho-4-(cytidine 5'-diphospho)-2-C-methyl-D-erythritol + ADP (R05634, EC 2.7.1.148). Catalysed by 4-diphosphocytidyl-2-C-methyl-D-erythritol kinase: ispE (Cp106_0669).
(5) 2-Phospho-4-(cytidine 5'-diphospho)-2-C-methyl-D-erythritol <=> 2-C-Methyl-D-erythritol 2,4-cyclodiphosphate. 2-Phospho-4-(cytidine 5'-diphospho)-2-C-methyl-D-erythritol <=> 2-C-Methyl-D-erythritol 2,4-cyclodiphosphate + CMP (R05637, EC 4.6.1.12). Catalysed by 2-C-methyl-D-erythritol 2,4-cyclodiphosphate synthase: ispF (Cp106_1716).
(6) 2-C-Methyl-D-erythritol 2,4-cyclodiphosphate <=> 1-Hydroxy-2-methyl-2-butenyl 4-diphosphate. 2-C-Methyl-D-erythritol 2,4-cyclodiphosphate + 2 Reduced ferredoxin <=> 1-Hydroxy-2-methyl-2-butenyl 4-diphosphate + H2O + 2 Oxidized ferredoxin (R08689, EC 1.17.7.1). Catalysed by (E)-4-hydroxy-3-methylbut-2-enyl-diphosphate synthase: ispG (Cp106_1279). Alternatively: 1-Hydroxy-2-methyl-2-butenyl 4-diphosphate + H2O + Oxidized flavodoxin <=> 2-C-Methyl-D-erythritol 2,4-cyclodiphosphate + Reduced flavodoxin (R10859, EC 1.17.7.3). Catalysed by (E)-4-hydroxy-3-methylbut-2-enyl-diphosphate synthase: ispG.
(7) 1-Hydroxy-2-methyl-2-butenyl 4-diphosphate <=> Isopentenyl diphosphate. 1-Hydroxy-2-methyl-2-butenyl 4-diphosphate + 2 Reduced ferredoxin + 2 H+ <=> Isopentenyl diphosphate + 2 Oxidized ferredoxin + H2O (R05884, EC 1.17.7.4). Catalysed by 4-hydroxy-3-methylbut-2-en-1-yl diphosphate reductase: ispH (Cp106_0726).
(8) Isopentenyl diphosphate <=> Dimethylallyl diphosphate (R01123, EC 5.3.3.2). Catalysed by isopentenyl-diphosphate Delta-isomerase: idi (Cp106_1501).

Heme biosynthesis, bacteria, glutamyl-tRNA => coproporphyrin III => heme (module M00926, complete in this genome)
(1) L-Glutamyl-tRNA(Glu) <=> (S)-4-Amino-5-oxopentanoate. L-Glutamyl-tRNA(Glu) + NADPH + H+ <=> (S)-4-Amino-5-oxopentanoate + tRNA(Glu) + NADP+ (R04109, EC 1.2.1.70). Catalysed by glutamyl-tRNA reductase: hemA (Cp106_0266).
(2) (S)-4-Amino-5-oxopentanoate <=> 5-Aminolevulinate. 5-Aminolevulinate <=> (S)-4-Amino-5-oxopentanoate (R02272, EC 5.4.3.8). Catalysed by glutamate-1-semialdehyde 2,1-aminomutase: hemL (Cp106_0275).
(3) 5-Aminolevulinate <=> Porphobilinogen. 2 5-Aminolevulinate <=> Porphobilinogen + 2 H2O (R00036, EC 4.2.1.24). Catalysed by porphobilinogen synthase: hemB (Cp106_0269).
(4) Porphobilinogen <=> Hydroxymethylbilane. 4 Porphobilinogen + H2O <=> Hydroxymethylbilane + 4 Ammonia (R00084, EC 2.5.1.61). Catalysed by hydroxymethylbilane synthase: hemC (Cp106_0267).
(5) Hydroxymethylbilane <=> Uroporphyrinogen III. Hydroxymethylbilane <=> Uroporphyrinogen III + H2O (R03165, EC 4.2.1.75). Catalysed by uroporphyrinogen III methyltransferase / synthase: hemD (Cp106_0268).
(6) Uroporphyrinogen III <=> Coproporphyrinogen III. Uroporphyrinogen III <=> Coproporphyrinogen III + 4 CO2 (R03197, EC 4.1.1.37). Catalysed by uroporphyrinogen decarboxylase: hemE (Cp106_0272).
(7) Coproporphyrinogen III <=> Coproporphyrin III. Coproporphyrinogen III + 3 Oxygen <=> Coproporphyrin III + 3 Hydrogen peroxide (R04178, EC 1.3.3.15). Catalysed by protoporphyrinogen/coproporphyrinogen III oxidase: hemY (Cp106_0273).
(8) Coproporphyrin III <=> Fe-coproporphyrin III. Fe-coproporphyrin III + 2 H+ <=> Coproporphyrin III + Fe2+ (R11329, EC 4.99.1.9). Catalysed by protoporphyrin/coproporphyrin ferrochelatase: hemH (Cp106_1056).
(9) Fe-coproporphyrin III <=> Heme. Fe-coproporphyrin III + 2 Hydrogen peroxide <=> Heme + 2 CO2 + 4 H2O (R11522, EC 1.3.98.5). Catalysed by hydrogen peroxide-dependent heme synthase: Cp106_1175.

Deoxyribonucleotide biosynthesis, ADP/GDP/CDP/UDP => dATP/dGTP/dCTP/dUTP (module M00053, complete in this genome)
(1) ADP <=> dADP. dADP + Thioredoxin disulfide + H2O <=> Thioredoxin + ADP (R02017, EC 1.17.4.1). Catalysed by ribonucleoside-diphosphate reductase alpha chain: nrdE (Cp106_1632); ribonucleoside-diphosphate reductase beta chain: nrdF2 (Cp106_1629), nrdF (Cp106_1683).
(2) dADP <=> dATP. ATP + dADP <=> ADP + dATP (R01137, EC 2.7.4.6). Catalysed by nucleoside-diphosphate kinase: ndk (Cp106_1550).
(3) New starting compound: GDP <=> dGDP. dGDP + Thioredoxin disulfide + H2O <=> GDP + Thioredoxin (R02019, EC 1.17.4.1). Catalysed by ribonucleoside-diphosphate reductase alpha chain: nrdE; ribonucleoside-diphosphate reductase beta chain: nrdF2, nrdF.
(4) dGDP <=> dGTP. ATP + dGDP <=> ADP + dGTP (R01857, EC 2.7.4.6). Catalysed by nucleoside-diphosphate kinase: ndk.
(5) New starting compound: CDP <=> dCDP. dCDP + Thioredoxin disulfide + H2O <=> Thioredoxin + CDP (R02024, EC 1.17.4.1). Catalysed by ribonucleoside-diphosphate reductase alpha chain: nrdE; ribonucleoside-diphosphate reductase beta chain: nrdF2, nrdF.
(6) dCDP <=> dCTP. ATP + dCDP <=> ADP + dCTP (R02326, EC 2.7.4.6). Catalysed by nucleoside-diphosphate kinase: ndk.
(7) New starting compound: UDP <=> dUDP. dUDP + Thioredoxin disulfide + H2O <=> Thioredoxin + UDP (R02018, EC 1.17.4.1). Catalysed by ribonucleoside-diphosphate reductase alpha chain: nrdE; ribonucleoside-diphosphate reductase beta chain: nrdF2, nrdF.
(8) dUDP <=> dUTP. ATP + dUDP <=> ADP + dUTP (R02331, EC 2.7.4.6). Catalysed by nucleoside-diphosphate kinase: ndk.

Shikimate pathway, phosphoenolpyruvate + erythrose-4P => chorismate (module M00022, complete in this genome)
(1) Phosphoenolpyruvate + D-Erythrose 4-phosphate <=> 2-Dehydro-3-deoxy-D-arabino-heptonate 7-phosphate. Phosphoenolpyruvate + D-Erythrose 4-phosphate + H2O <=> 2-Dehydro-3-deoxy-D-arabino-heptonate 7-phosphate + Orthophosphate (R01826, EC 2.5.1.54). Catalysed by 3-deoxy-7-phosphoheptulonate synthase: aroG (Cp106_1394).
(2) 2-Dehydro-3-deoxy-D-arabino-heptonate 7-phosphate <=> 3-Dehydroquinate. 2-Dehydro-3-deoxy-D-arabino-heptonate 7-phosphate <=> 3-Dehydroquinate + Orthophosphate (R03083, EC 4.2.3.4). Catalysed by 3-dehydroquinate synthase: aroB (Cp106_1122).
(3) 3-Dehydroquinate <=> 3-Dehydroshikimate. 3-Dehydroquinate <=> 3-Dehydroshikimate + H2O (R03084, EC 4.2.1.10). Catalysed by 3-dehydroquinate dehydratase II: aroQ (Cp106_1121).
(4) 3-Dehydroshikimate <=> Shikimate. Shikimate + NADP+ <=> 3-Dehydroshikimate + NADPH + H+ (R02413, EC 1.1.1.25). Catalysed by shikimate dehydrogenase: aroE (Cp106_0785).
(5) Shikimate <=> Shikimate 3-phosphate. ATP + Shikimate <=> ADP + Shikimate 3-phosphate (R02412, EC 2.7.1.71). Catalysed by shikimate kinase: aroK (Cp106_1123).
(6) Shikimate 3-phosphate <=> 5-O-(1-Carboxyvinyl)-3-phosphoshikimate. Phosphoenolpyruvate + Shikimate 3-phosphate <=> Orthophosphate + 5-O-(1-Carboxyvinyl)-3-phosphoshikimate (R03460, EC 2.5.1.19). Catalysed by 3-phosphoshikimate 1-carboxyvinyltransferase: aroA (Cp106_0517).
(7) 5-O-(1-Carboxyvinyl)-3-phosphoshikimate <=> Chorismate. 5-O-(1-Carboxyvinyl)-3-phosphoshikimate <=> Chorismate + Orthophosphate (R01714, EC 4.2.3.5). Catalysed by chorismate synthase: aroC (Cp106_1124).

Citrate cycle, first carbon oxidation, oxaloacetate => 2-oxoglutarate (module M00010, complete in this genome)
(1) Oxaloacetate + Acetyl-CoA <=> Citrate. Citrate + CoA <=> Acetyl-CoA + H2O + Oxaloacetate (R00351, EC 2.3.3.1). Catalysed by citrate synthase: gltA (Cp106_0589).
(2) Citrate <=> Isocitrate. Citrate <=> cis-Aconitate + H2O (R01325, EC 4.2.1.3). Catalysed by aconitate hydratase A / 2-methylisocitrate dehydratase: acnA (Cp106_1059). Then: Isocitrate <=> cis-Aconitate + H2O (R01900, EC 4.2.1.3). Catalysed by aconitate hydratase A / 2-methylisocitrate dehydratase: acnA. Alternatively: Citrate <=> Isocitrate (R01324, EC 4.2.1.3). Catalysed by aconitate hydratase A / 2-methylisocitrate dehydratase: acnA.
(3) Isocitrate <=> 2-Oxoglutarate. Isocitrate + NADP+ <=> Oxalosuccinate + NADPH + H+ (R01899, EC 1.1.1.42). Catalysed by isocitrate dehydrogenase: icd (Cp106_0447). Then: Oxalosuccinate <=> 2-Oxoglutarate + CO2 (R00268, EC 1.1.1.42). Catalysed by isocitrate dehydrogenase: icd. Alternatively: Isocitrate + NADP+ <=> 2-Oxoglutarate + CO2 + NADPH + H+ (R00267, EC 1.1.1.42). Catalysed by isocitrate dehydrogenase: icd.

Pyrimidine deoxyribonucleotide biosynthesis, UDP => dTTP (module M00938, complete in this genome)
(1) UDP <=> dUDP. Reaction R02018 (nrdE, nrdF2, nrdF), as in step 7 of module M00053.
(2) dUDP <=> dUTP. Reaction R02331 (ndk), as in step 8 of module M00053.
(3) dUTP <=> dUMP. dUTP + H2O <=> dUMP + Diphosphate (R02100, EC 3.6.1.23). Catalysed by dUTP diphosphatase: dut (Cp106_1182).
(4) dUMP <=> dTMP. dUMP + 5,10-Methylenetetrahydrofolate <=> Dihydrofolate + dTMP (R02101, EC 2.1.1.45). Catalysed by thymidylate synthase: thyA (Cp106_0617). Alternatively: 5,10-Methylenetetrahydrofolate + dUMP + NADPH + H+ <=> Tetrahydrofolate + dTMP + NADP+ (R06613, EC 2.1.1.148). Catalysed by thymidylate synthase (FAD): thyX (Cp106_1245).
